Pathway: Glyoxylate and dicarboxylate metabolism - Paenibacillus polymyxa Sb3-1
KEGG pathway ppoy00630
Organism: Paenibacillus polymyxa Sb3-1 (Prokaryotes > Bacteria > Bacilli > Paenibacillus)
The steps and any description are KEGG's general ones. This genome's genes are matched to them by orthology.
Class: Metabolism > Carbohydrate metabolism

[Glyoxylate cycle (module M00012, partly present)]
1. Acetyl-CoA + Oxaloacetate <=> Citrate. Citrate + CoA <=> Acetyl-CoA + H2O + Oxaloacetate (R00351, EC 2.3.3.1, 2.3.3.5). Catalysed by citrate synthase: RE92_03880.
2. Citrate <=> cis-Aconitate. Citrate <=> cis-Aconitate + H2O (R01325, EC 4.2.1.3). Catalysed by aconitate hydratase: RE92_07990.
3. cis-Aconitate <=> Isocitrate. Isocitrate <=> cis-Aconitate + H2O (R01900, EC 4.2.1.3). Catalysed by aconitate hydratase: RE92_07990.
4. Isocitrate => Glyoxylate. Reaction R00479. No gene is listed for this step.
5. Acetyl-CoA + Glyoxylate => (S)-Malate. Reaction R00472 or R00473 then R10612. No gene is listed for this step.
6. (S)-Malate <=> Oxaloacetate. (S)-Malate + NAD+ <=> Oxaloacetate + NADH + H+ (R00342, EC 1.1.1.37). Catalysed by malate dehydrogenase: RE92_03870.

[Further reactions]
* Acetyl-CoA => Acetoacetyl-CoA. 2 Acetyl-CoA <=> CoA + Acetoacetyl-CoA (R00238, EC 2.3.1.9). Catalysed by acetyl-CoA C-acetyltransferase: RE92_05825.
* 2-Phosphoglycolate => Glycolate. 2-Phosphoglycolate + H2O <=> Glycolate + Orthophosphate (R01334, EC 3.1.3.18). Catalysed by phosphoglycolate phosphatase: RE92_04015, RE92_18300.
* Hydrogen peroxide => Oxygen. 2 Hydrogen peroxide <=> Oxygen + 2 H2O (R00009, EC 1.11.1.6). Catalysed by catalase: RE92_23750.
* Glyoxylate + L-Glutamate => 2-Oxoglutarate + Glycine. Glycine + 2-Oxoglutarate <=> Glyoxylate + L-Glutamate (R00372, EC 2.6.1.-). Catalysed by 2-aminoadipate transaminase: RE92_04530, RE92_20310.
* Glyoxylate => Glycine. L-Alanine + Glyoxylate <=> Pyruvate + Glycine (R00369, EC 2.6.1.-). Catalysed by 2-aminoadipate transaminase: RE92_04530, RE92_20310.
* Glycine => L-Serine. 5,10-Methylenetetrahydrofolate + Glycine + H2O <=> Tetrahydrofolate + L-Serine (R00945, EC 2.1.2.1). Catalysed by glycine hydroxymethyltransferase: RE92_13945.
* Glycine => Ammonia. Glycine + Tetrahydrofolate + NAD+ <=> 5,10-Methylenetetrahydrofolate + Ammonia + CO2 + NADH + H+ (R01221, EC 1.4.1.27). Catalysed by glycine cleavage system P protein (glycine dehydrogenase) subunit 1: RE92_18380; glycine cleavage system P protein (glycine dehydrogenase) subunit 2: RE92_18375; dihydrolipoyl dehydrogenase: RE92_08585, RE92_21740, RE92_23205; glycine cleavage system T protein (aminomethyltransferase): RE92_18385; glycine cleavage system H protein: RE92_18390.
* Oxalate => Formate. Oxalate <=> Formate + CO2 (R00522, EC 4.1.1.2). Catalysed by oxalate decarboxylase: RE92_00760.
* Formate <=> CO2. Formate + NAD+ <=> H+ + CO2 + NADH (R00519, EC 1.17.1.9). Catalysed by formate dehydrogenase major subunit: RE92_19720.
* L-Glutamate => L-Glutamine. ATP + L-Glutamate + Ammonia <=> ADP + Orthophosphate + L-Glutamine (R00253, EC 6.3.1.2). Catalysed by glutamine synthetase: RE92_04565, RE92_22780.
* D-Glycerate => 2-Phospho-D-glycerate. D-Glycerate + ATP <=> 2-Phospho-D-glycerate + ADP (R08572, EC 2.7.1.165). Catalysed by glycerate 2-kinase: RE92_12205.
* Acetate => Acetyl-CoA. ATP + Acetate + CoA <=> AMP + Diphosphate + Acetyl-CoA (R00235, EC 6.2.1.1). Catalysed by acetyl-CoA synthetase: RE92_00440, RE92_21110.
* 4-Hydroxy-2-oxoglutarate <=> Pyruvate + Glyoxylate (R00470, EC 4.1.3.42). Catalysed by 2-dehydro-3-deoxyphosphogluconate aldolase / (4S)-4-hydroxy-2-oxoglutarate aldolase: RE92_13175.
* N-Formylderivatives => Formate. 10-Formyltetrahydrofolate + H2O <=> Formate + Tetrahydrofolate (R00944, EC 3.5.1.10). Catalysed by formyltetrahydrofolate deformylase: RE92_05335.

[Compounds on the reference map, across all species]
Oxygen; CO2; Ammonia; Pyruvate; Acetyl-CoA; L-Glutamate; 2-Oxoglutarate; Hydrogen peroxide; Acetate; Oxaloacetate; Glycine; Succinate; Glyoxylate; Formate; L-Glutamine; L-Serine; Succinyl-CoA; Propanoyl-CoA; Glycerone phosphate; Butanoyl-CoA; (S)-Malate; Citrate; Glycolate; Hydroxypyruvate; 3-Phospho-D-glycerate; Oxalate; D-Glycerate; Glycolaldehyde; Isocitrate; Oxalyl-CoA; Acetoacetyl-CoA; cis-Aconitate; meso-Tartaric acid; 2-Phospho-D-glycerate; (S)-Methylmalonyl-CoA; Formyl-CoA; Crotonoyl-CoA; Pentanoyl-CoA; (R,R)-Tartaric acid; Dihydroxyfumarate; 2-Phosphoglycolate; 4-Hydroxy-2-oxoglutarate; 2-Hydroxy-3-oxopropanoate; D-Ribulose 1,5-bisphosphate; (R)-Methylmalonyl-CoA; Ethylene glycol; Mesaconate; 3-Ethylmalate; 3-Oxalomalate; 3-Propylmalate; Formyl phosphate; 2-Hydroxy-3-oxoadipate; 2-Hydroxy-3-oxosuccinate; trans-2,3-Epoxysuccinate; (R)-3-Hydroxybutanoyl-CoA; L-threo-3-Methylaspartate; L-Malyl-CoA; L-erythro-3-Methylmalyl-CoA; 2-Methylfumaryl-CoA; N-Formylderivatives; (2S)-Ethylmalonyl-CoA; (2S)-Methylsuccinyl-CoA; (2R)-Ethylmalonyl-CoA; D-Ribulose 1-phosphate

[Modules complete in this genome]
* Glycine cleavage system (M00621)

[Related pathways]
* Glycolysis / Gluconeogenesis; Citrate cycle (TCA cycle); Pentose phosphate pathway; Ascorbate and aldarate metabolism; Fatty acid degradation; Purine metabolism; Alanine, aspartate and glutamate metabolism; Glycine, serine and threonine metabolism; Pyruvate metabolism; Carbon fixation by Calvin cycle; Vitamin B6 metabolism; Nitrogen metabolism
